KBase model GCF_000091305.1: Pantothenate and CoA biosynthesis
Organism: Streptomyces scabiei 87.22
11 reactions and 15 genes.
The model file names no subsystems; reactions are grouped by the subsystem or pathway that their identifiers have in BiGG, VMH, KEGG or MetaCyc, so a group may be only a fragment of its pathway.

- CoA + apo-ACP <-> Adenosine 3-5-bisphosphate + ACP in the cytosol. CoA:apo-[acyl-carrier-protein] pantetheinephosphotransferase (EC 2.7.8.-, 2.7.8.7), encoded by SCAB_RS17325. KEGG R01625.
- ATP + PAN <-> ADP + H+ + 4-phosphopantothenate in the cytosol. ATP:pantothenate 4'-phosphotransferase (EC 2.7.1.33), encoded by SCAB_RS18815 or (SCAB_RS03835 and SCAB_RS17340). KEGG R03018.
- CTP + L-Cysteine + 4-phosphopantothenate -> PPi + CMP + 2 H+ + (R)-4'-Phosphopantothenoyl-L-cysteine in the cytosol. (R)-4'-Phosphopantothenate:L-cysteine ligase (EC 6.3.2.5), encoded by SCAB_RS36075. KEGG R04231.
- H+ + (R)-4'-Phosphopantothenoyl-L-cysteine -> CO2 + Phosphopantetheine in the cytosol. N-[(R)-4'-Phosphopantothenoyl]-L-cysteine carboxy-lyase (EC 4.1.1.36), encoded by SCAB_RS36075. KEGG R03269.
- ATP + Phosphopantetheine <-> PPi + Dephospho-CoA in the cytosol. ATP:pantetheine-4'-phosphate adenylyltransferase (EC 2.7.7.3), encoded by SCAB_RS12505. KEGG R03035.
- ATP + Dephospho-CoA -> ADP + CoA + H+ in the cytosol. ATP:dephospho-CoA 3'-phosphotransferase (EC 2.7.1.24), encoded by SCAB_RS33010. KEGG R00130.
- ATP + L-Cysteine + 4-phosphopantothenate -> PPi + AMP + 2 H+ + (R)-4'-Phosphopantothenoyl-L-cysteine in the cytosol. (R)-4'-Phosphopantothenate:L-cysteine ligase (EC 6.3.2.5, 6.3.2.51), encoded by SCAB_RS36075. KEGG R04230.
- NADP + Pantoate <-> NADPH + H+ + 2-Dehydropantoate in the cytosol. (R)-Pantoate:NADP+ 2-oxidoreductase (EC 1.1.1.169), encoded by SCAB_RS12830 or (SCAB_RS07955 and SCAB_RS29915 and SCAB_RS30800). KEGG R02472.
- H2O + 3-Methyl-2-oxobutanoate + 5-10-Methylenetetrahydrofolate <-> Tetrahydrofolate + 2-Dehydropantoate in the cytosol. 5,10-Methylenetetrahydrofolate:3-methyl-2-oxobutanoate hydroxymethyltransferase (EC 2.1.2.11), encoded by SCAB_RS31700. KEGG R01226.
- NADPH + H+ + ALCTT <-> NADP + 2,3-Dihydroxy-isovalerate in the cytosol. 2,3-Dihydroxy-3-methylbutanoate:NADP+ oxidoreductase (isomerizing) (EC 1.1.1.86), encoded by SCAB_RS12830. KEGG R03051.
- 2,3-Dihydroxy-isovalerate -> H2O + 3-Methyl-2-oxobutanoate in the cytosol. 2,3-Dihydroxy-3-methylbutanoate hydro-lyase (EC 4.2.1.9), encoded by SCAB_RS42275 and SCAB_RS33705 and SCAB_RS18680. KEGG R01209.

Genes: SCAB_RS36075, SCAB_RS42275, SCAB_RS33705, SCAB_RS18680, SCAB_RS33010, SCAB_RS12505, SCAB_RS17325, SCAB_RS18815, SCAB_RS03835, SCAB_RS17340, SCAB_RS12830, SCAB_RS07955, SCAB_RS29915, SCAB_RS30800, SCAB_RS31700